# Vancomycin resistance - Sphingobium sp. MI1205
KEGG pathway spmi01502
Organism: Sphingobium sp. MI1205 (Prokaryotes > Bacteria > Alphaproteobacteria > Sphingobium)
The steps and any description are KEGG's general ones. This genome's genes are matched to them by orthology.
Class: Human Diseases > Drug resistance: antimicrobial

## Genes
ddl (K663_12050): D-alanine--D-alanine ligase [K01921; EC 6.3.2.4]
alr (K663_07740): alanine racemase [K01775; EC 5.1.1.1]
K663_12085: UDP-N-acetylmuramoylalanyl-D-glutamyl-2,6-diaminopimelate/D-alanyl-D-alanyl ligase [K01929; EC 6.3.2.10]
mraY (K663_12080): phospho-N-acetylmuramoyl-pentapeptide-transferase [K01000; EC 2.7.8.13]
murG (K663_12065): undecaprenyldiphospho-muramoylpentapeptide beta-N-acetylglucosaminyltransferase [K02563; EC 2.4.1.227]
